Riboflavin metabolism in Faucicola osloensis
Subsystem of 34062.31 (emmamglass/PATHGENN), a genome-scale metabolic model of Faucicola osloensis. It holds 6 reactions and 6 genes.
The model file names no subsystems; reactions are grouped by the subsystem or pathway that their identifiers have in BiGG, VMH, KEGG or MetaCyc, so a group may be only a fragment of its pathway.
The model names genes by KEGG entries, such as vig:BKP57_17365. These are probably homologs, not this organism's own genes.

1. 5-amino-6-(5-phosphoribitylamino)uracil phosphatase (rxn31834_c), EC 3.1.3.-, 3.1.3.104
   5-Amino-6--5-phosphoribitylaminouracil + H2O → 4--1-D-Ribitylamino-5-aminouracil + Phosphate  (cytosol)
   Genes: vig:BKP57_17365

2. 5-amino-6-(D-ribitylamino)uracil butanedionetransferase (rxn32021_c), EC 2.5.1.78
   4--1-D-Ribitylamino-5-aminouracil + 3-4-dihydroxy-2-butanone4-phosphate → 6-7-Dimethyl-8--1-D-ribityllumazine + 2 H2O + Phosphate + H+  (cytosol)
   Genes: mos:AXE82_08260

3. 3,4-Dihydroxy-2-butanone 4-phosphate synthase (rxn32814_c), EC 4.1.99.12
   D-Ribulose5-phosphate → 3-4-dihydroxy-2-butanone4-phosphate + Formate + H+  (cytosol)
   Genes: mos:AXE82_06680

4. GTP 7,8-8,9-dihydrolase (diphosphate-forming) (rxn32287_c), EC 3.5.4.25
   3 H2O + GTP → 2,5-Diamino-6-(5'-phosphoribosylamino)-4-pyrimidineone + PPi + Formate + 3 H+  (cytosol)
   Genes: mos:AXE82_06680 or arn:CGK93_10245 or mos:AXE82_04160

5. ATP:riboflavin 5'-phosphotransferase (rxn32424_c), EC 2.7.1.26
   Riboflavin + ATP ⇌ ADP + FMN  (cytosol)
   Genes: mos:AXE82_03910

6. ATP:FMN adenylyltransferase (rxn33129_c), EC 2.7.7.2
   ATP + FMN → PPi + FAD  (cytosol)
   Genes: mos:AXE82_03910